Cardiolipin Biosynthesis CL(18:0/20:2(11Z,14Z)/22:5(4Z,7Z,10Z,13Z,16Z)/22:6(4Z,7Z,10Z,13Z,16Z,19Z)) (SMP0213148)

Organism: Homo sapiens
Category: Metabolite Pathway / Metabolic

Reactions among these elements
1. Dihydroxyacetone phosphate + NADH => Glycerol 3-phosphate + NAD; catalysed by Glycerol-3-phosphate dehydrogenase [NAD(+)], cytoplasmic (GPD1)
2. LysoPA(18:0/0:0) + Eicosadienoyl-CoA => Coenzyme A + PA(18:0/20:2(11Z,14Z)); catalysed by 1-Acyl-sn-glycerol-3-phosphate acyltransferase epsilon

Proteins
Glycerol-3-phosphate dehydrogenase [NAD(+)], cytoplasmic (GPD1, P21695); 1-Acyl-sn-glycerol-3-phosphate acyltransferase epsilon (AGPAT5, Q9NUQ2); Phosphatidate cytidylyltransferase 2 (CDS2, O95674); CDP-diacylglycerol--glycerol-3-phosphate 3-phosphatidyltransferase, mitochondrial (PGS1, Q32NB8); Phosphatidylglycerophosphatase and protein-tyrosine phosphatase 1 (PTPMT1, Q8WUK0); Cardiolipin synthase (CRLS1, Q9UJA2); Glycerol-3-phosphate acyltransferase

Genes in the diagram
GPAM

Metabolites
CDP-DG(22:5(4Z,7Z,10Z,13Z,16Z)/22:6(4Z,7Z,10Z,13Z,16Z,19Z)); Coenzyme A; Cytidine monophosphate; Cytidine triphosphate; Dihydroxyacetone phosphate; Eicosadienoyl-CoA; Glycerol 3-phosphate; Heptadecanoyl-CoA; Hydrogen Ion; LysoPA(18:0/0:0); NAD; NADH; PA(18:0/20:2(11Z,14Z)); PG(16:0/16:0); Phosphate; Pyrophosphate; Water

Description
Cardiolipin (CL) is an important component of the inner mitochondrial membrane where it constitutes about 20% of the total lipid composition. It is essential for the optimal function of numerous enzymes that are involved in mitochondrial energy metabolism (Wikipedia). Cardiolipin biosynthesis occurs mainly in the mitochondria, but there also exists an alternative synthesis route for CDP-diacylglycerol that takes place in the endoplasmic reticulum. This second route may supplement this pathway. All membrane-localized enzymes are coloured dark green in the image. First, dihydroxyacetone phosphate (or glycerone phosphate) from glycolysis is used by the cytosolic enzyme glycerol-3-phosphate dehydrogenase [NAD(+)] to synthesize sn-glycerol 3-phosphate. Second, the mitochondrial outer membrane enzyme glycerol-3-phosphate acyltransferase esterifies an acyl-group to the sn-1 position of sn-glycerol 3-phosphate to form 1-acyl-sn-glycerol 3-phosphate (lysophosphatidic acid or LPA). Third, the enzyme 1-acyl-sn-glycerol-3-phosphate acyltransferase converts LPA into phosphatidic acid (PA or 1,2-diacyl-sn-glycerol 3-phosphate) by esterifying an acyl-group to the sn-2 position of the glycerol backbone. PA is then transferred to the inner mitochondrial membrane to continue cardiolipin synthesis. Fourth, magnesium-dependent phosphatidate cytidylyltransferase catalyzes the conversion of PA into CDP-diacylglycerol. Fifth, CDP-diacylglycerol--glycerol-3-phosphate 3-phosphatidyltransferase synthesizes phosphatidylglycerophosphate (PGP). Sixth, phosphatidylglycerophosphatase and protein-tyrosine phosphatase dephosphorylates PGP to form phosphatidylglycerol (PG). Last, cardiolipin synthase catalyzes the synthesis of cardiolipin by transferring a phosphatidyl group from a second CDP-diacylglycerol to PG. It requires a divalent metal cation cofactor.

References
PMID 16678169, PMID 21173190, PMID 22409430, PMID 16460752, PMID 24549054, PMID 7772607, PMID 14702039, PMID 17974005